sucrose degradation V (sucrose alpha-glucosidase) in an organism or community that the file does not name
Subsystem of Fischerella-sp-NIES-3754 (paromita98/RECONSTRUCTION-OF-GENOME-SCALE-METABOLIC-MODEL), a genome-scale metabolic model of an organism or community that the file does not name. It holds 11 reactions and 4 genes.

- H2O + Sucrose → D-Glucose + D-Fructose in the cytosol. sucrose glucohydrolase (EC 3.2.1.26, 3.2.1.48), encoded by NZ_AP017305_1_5035315_5036826 or NZ_AP017305_1_5611647_5610358. KEGG R00801, R06087; MetaNetX MNXR104638.
- ATP + D-Fructose → H+ + ADP + D-fructose-1-phosphate in the cytosol. ATP:D-fructose 1-phosphotransferase (EC 2.7.1.3), no gene assigned. KEGG R00866; MetaNetX MNXR100936.
- D-fructose-1-phosphate ⇌ Glycerone-phosphate + D-Glyceraldehyde in the cytosol. D-Fructose 1-phosphate D-glyceraldehyde-3-phosphate-lyase (EC 4.1.2.13, 4.1.2.7), encoded by NZ_AP017305_1_3474520_3475569. KEGG R02568; MetaNetX MNXR99460.
- Glyceraldehyde3-phosphate ⇌ Glycerone-phosphate in the cytosol. D-glyceraldehyde-3-phosphate aldose-ketose-isomerase (EC 5.3.1.1), encoded by NZ_AP017305_1_2296793_2297515. KEGG R01015; MetaNetX MNXR104918.
- D-fructose-1,6-bisphosphate ⇌ Glycerone-phosphate + Glyceraldehyde3-phosphate in the cytosol. D-fructose-1,6-bisphosphate D-glyceraldehyde-3-phosphate-lyase (glycerone-phosphate-forming) (EC 4.1.2.13, 4.1.2.7), encoded by NZ_AP017305_1_3474520_3475569. KEGG R01068; MetaNetX MNXR99459.
- Sedoheptulose 1,7-bisphosphate ⇌ Glycerone-phosphate + D-Erythrose4-phosphate in the cytosol. Sedoheptulose 1,7-bisphosphate D-glyceraldehyde-3-phosphate-lyase (EC 4.1.2.13, 4.1.2.7), encoded by NZ_AP017305_1_3474520_3475569. KEGG R01829; MetaNetX MNXR99461.
- 1,6-di-O-phosphonato-beta-D-fructofuranose ⇌ Glycerone-phosphate + Glyceraldehyde3-phosphate in the cytosol. beta-D-fructose-1,6-bisphosphate D-glyceraldehyde-3-phosphate-lyase (glycerone-phosphate-forming) (EC 4.1.2.13, 4.1.2.7), encoded by NZ_AP017305_1_3474520_3475569.
- ATP + D-Glyceraldehyde → H+ + ADP + Glyceraldehyde3-phosphate in the cytosol. ATP:D-glyceraldehyde 3-phosphotransferase (EC 2.7.1.28), no gene assigned. KEGG R01059; MetaNetX MNXR104940.
- ATP + Volemulose → ADP + Sedoheptulose 1-phosphate in the cytosol. ATP:sedoheptulose 1-phosphotransferase (EC 2.7.1.3), no gene assigned. KEGG R03819; MetaNetX MNXR108451.
- H2O + Sucrose → ALPHA-D-GLUCOSE + FRUCTOSE in the cytosol. sucrose alpha-glucohydrolase (EC 3.2.1.26, 3.2.1.48), encoded by NZ_AP017305_1_5611647_5610358.
- ATP + beta-D-Sedoheptulose → ADP + Sedoheptulose 1-phosphate in the cytosol. ATP:sedoheptulose 1-phosphotransferase (EC 2.7.1.3), no gene assigned.